One subsystem of Path2Models BMID000000140738, a genome-scale metabolic model of Yersinia pestis A1122: 6 reactions and 8 genes.
The model assigns no subsystems; reactions are grouped by the KEGG pathway of their KEGG reaction, so a group may be only a fragment of its pathway. Arrows are two-way because the pipeline did not curate directions.

- CO(2) + ammonioacetaldehyde + succinate(2-) + HSO(3)(-) ⇌ 2-oxoglutarate + taurine + dioxygen in the intracellular. Taurine, 2-oxoglutarate:O2 oxidoreductase (sulfite-forming) (EC 1.14.11.17), encoded by A1122_04220. KEGG R05320.
- H2O + NAD(+) + L-glutamate ⇌ H(+) + NADH(2-) + NH4(+) + 2-oxoglutarate in the intracellular. L-glutamate:NAD+ oxidoreductase (deaminating) (EC 1.4.1.2, 1.4.1.3, 1.4.1.4), encoded by A1122_05960 or A1122_08105 or A1122_08110. KEGG R00243.
- H2O + L-alanine zwitterion + NAD(+) ⇌ H(+) + NADH(2-) + NH4(+) + pyruvate in the intracellular. L-Alanine:NAD+ oxidoreductase (deaminating) (EC 1.4.1.1), encoded by A1122_13325. KEGG R00396.
- taurine + (5-L-Glutamyl)-peptide ⇌ a peptide + 5-Glutamyl-taurine in the intracellular. (5-L-glutamyl)-peptide:taurine 5-glutamyltransferase (EC 2.3.2.2), encoded by A1122_09975. KEGG R01687.
- CoA + acetyl phosphate(2-) ⇌ acetyl-CoA(4-) + phosphate in the intracellular. acetyl-CoA:phosphate acetyltransferase (EC 2.3.1.8), encoded by A1122_13285. KEGG R00230.
- acetyl phosphate(2-) + ADP ⇌ acetate + ATP in the intracellular. ATP:acetate phosphotransferase (EC 2.7.2.1, 2.7.2.15), encoded by A1122_13290. KEGG R00315.

Genes: A1122_04220, A1122_13285, A1122_09975, A1122_13290, A1122_05960, A1122_08105, A1122_08110, A1122_13325

Subsystem: Taurine and hypotaurine metabolism